AGORA2 Cutibacterium acnes HL050PA3: Thiamine metabolism
Organism: Cutibacterium acnes HL050PA3
14 reactions and 22 genes.

1. 4-amino-5-hydroxymethyl-2-methylpyrimidine synthetase
   5-amino-1-(5-phospho-D-ribosyl)imidazole + H2O → 4-Amino-5-hydroxymethyl-2-methylpyrimidine + glycolaldehyde + 0.5 O2 + phosphate  (cytosol)

2. hydroxymethylpyrimidine kinase (ATP), EC 2.7.1.49
   4-Amino-5-hydroxymethyl-2-methylpyrimidine + ATP → 4-Amino-2-methyl-5-phosphomethylpyrimidine + ADP + H+  (cytosol)
   Genes: HMPREF9600_RS0111155

3. phosphomethylpyrimidine kinase, EC 2.7.4.7
   4-Amino-2-methyl-5-phosphomethylpyrimidine + ATP → 2-Methyl-4-amino-5-hydroxymethylpyrimidine diphosphate + ADP  (cytosol)
   Genes: 765102.3.209_18.peg

4. thiamine-phosphate diphosphorylase, EC 2.5.1.3
   2-Methyl-4-amino-5-hydroxymethylpyrimidine diphosphate + 4-Methyl-5-(2-phosphoethyl)-thiazole + H+ → Diphosphate + Thiamin monophosphate  (cytosol)
   Genes: HMPREF9600_RS03510 or HMPREF9600_RS10170

5. Thiamin Phosphatase, EC 3.1.3.1, 3.1.3.100, 3.1.3.2
   H2O + Thiamin monophosphate → phosphate + Thiamin  (cytosol)
   Genes: WP_032500099.1

6. thiamine kinase, EC 2.7.1.89
   ATP + Thiamin → ADP + H+ + Thiamin monophosphate  (cytosol)
   Genes: WP_002524718.1

7. thiamine-phosphate kinase, EC 2.7.4.16
   ATP + Thiamin monophosphate → ADP + Thiamine diphosphate  (cytosol)
   Genes: WP_002515338.1 or HMPREF9600_RS01205

8. Thiamine-phosphate diphosphorylase
   2-Methyl-4-amino-5-hydroxymethylpyrimidine diphosphate + 4-Methyl-5-[2-(phosphonooxy)ethyl]-1,3-thiazole-2-carboxylate + 2 H+ ⇌ CO2 + Diphosphate + Thiamin monophosphate  (cytosol)
   Genes: 765102.3.1625_5.peg or 765102.3.211_5.peg

9. thiaminase, EC 3.5.99.2
   H2O + Thiamin → 4-Amino-5-hydroxymethyl-2-methylpyrimidine + 4-Methyl-5-(2-hydroxyethyl)-thiazole + H+  (cytosol)
   Genes: HMPREF9600_RS08490 or WP_002524734.1

10. hydroxyethylthiazole kinase, EC 2.7.1.50
   4-Methyl-5-(2-hydroxyethyl)-thiazole + ATP → 4-Methyl-5-(2-phosphoethyl)-thiazole + ADP + H+  (cytosol)
   Genes: HMPREF9600_RS03515 or WP_002517956.1

11. Glycine oxidase, EC 1.4.3.19
   Glycine + O2 → Hydrogen peroxide + Iminoglycine  (cytosol)
   Genes: 765102.3.622.peg

12. Thiazole synthase
   1-deoxy-D-xylulose 5-phosphate + Iminoglycine + Thiocarboxy-[ThiS protein] ⇌ 2-[(2R,5Z)-2-Carboxy-4-methylthiazol-5(2H)-ylidene]ethyl phosphate + 2 H2O + H+ + [ThiS protein]  (cytosol)
   Genes: 765102.3.620.peg

13. Glycine oxidase, EC 1.4.3.19, 1.4.3.3
   Glycine + H2O + O2 → glyoxylate + Hydrogen peroxide + Ammonium  (cytosol)
   Genes: WP_002516648.1 or HMPREF9600_RS08250

14. thiazole phosphate synthesis
   ATP + L-cysteine + 1-deoxy-D-xylulose 5-phosphate + L-tyrosine → 4-Hydroxy-benzyl alcohol + 4-Methyl-5-(2-phosphoethyl)-thiazole + L-alanine + AMP + CO2 + H2O + H+ + Diphosphate  (cytosol)
   Genes: HMPREF9600_RS08265 and (HMPREF9600_RS02370 or WP_002524793.1) and unknown genes and HMPREF9600_RS08260 and unknown gene